Cardiolipin Biosynthesis CL(22:5(7Z,10Z,13Z,16Z,19Z)/18:4(6Z,9Z,12Z,15Z)/22:6(4Z,7Z,10Z,13Z,16Z,19Z)/18:1(9Z)) (SMP0245012)

Organism: Homo sapiens
Category: Metabolite Pathway / Metabolic

Summary:
Cardiolipin (CL) is an important component of the inner mitochondrial membrane where it constitutes about 20% of the total lipid composition. It is essential for the optimal function of numerous enzymes that are involved in mitochondrial energy metabolism (Wikipedia). Cardiolipin biosynthesis occurs mainly in the mitochondria, but there also exists an alternative synthesis route for CDP-diacylglycerol that takes place in the endoplasmic reticulum. This second route may supplement this pathway. All membrane-localized enzymes are coloured dark green in the image. First, dihydroxyacetone phosphate (or glycerone phosphate) from glycolysis is used by the cytosolic enzyme glycerol-3-phosphate dehydrogenase [NAD(+)] to synthesize sn-glycerol 3-phosphate. Second, the mitochondrial outer membrane enzyme glycerol-3-phosphate acyltransferase esterifies an acyl-group to the sn-1 position of sn-glycerol 3-phosphate to form 1-acyl-sn-glycerol 3-phosphate (lysophosphatidic acid or LPA). Third, the enzyme 1-acyl-sn-glycerol-3-phosphate acyltransferase converts LPA into phosphatidic acid (PA or 1,2-diacyl-sn-glycerol 3-phosphate) by esterifying an acyl-group to the sn-2 position of the glycerol backbone. PA is then transferred to the inner mitochondrial membrane to continue cardiolipin synthesis. Fourth, magnesium-dependent phosphatidate cytidylyltransferase catalyzes the conversion of PA into CDP-diacylglycerol. Fifth, CDP-diacylglycerol--glycerol-3-phosphate 3-phosphatidyltransferase synthesizes phosphatidylglycerophosphate (PGP). Sixth, phosphatidylglycerophosphatase and protein-tyrosine phosphatase dephosphorylates PGP to form phosphatidylglycerol (PG). Last, cardiolipin synthase catalyzes the synthesis of cardiolipin by transferring a phosphatidyl group from a second CDP-diacylglycerol to PG. It requires a divalent metal cation cofactor.

Proteins:
Glycerol-3-phosphate dehydrogenase [NAD(+)], cytoplasmic (GPD1, P21695); 1-Acyl-sn-glycerol-3-phosphate acyltransferase epsilon (AGPAT5, Q9NUQ2); Phosphatidate cytidylyltransferase 2 (CDS2, O95674); CDP-diacylglycerol--glycerol-3-phosphate 3-phosphatidyltransferase, mitochondrial (PGS1, Q32NB8); Phosphatidylglycerophosphatase and protein-tyrosine phosphatase 1 (PTPMT1, Q8WUK0); Cardiolipin synthase (CRLS1, Q9UJA2); Glycerol-3-phosphate acyltransferase

Genes in the diagram:
GPAM

Metabolites:
CDP-DG(22:6(4Z,7Z,10Z,13Z,16Z,19Z)/18:1(9Z)); Clupanodonoyl-CoA; Coenzyme A; Cytidine monophosphate; Cytidine triphosphate; Dihydroxyacetone phosphate; Glycerol 3-phosphate; Hydrogen Ion; LysoPA(22:5(7Z,10Z,13Z,16Z,19Z)/0:0); NAD; NADH; PA(22:5(7Z,10Z,13Z,16Z,19Z)/18:4(6Z,9Z,12Z,15Z)); PG(16:0/16:0); Phosphate; Pyrophosphate; Stearidonoyl-CoA; Water

Reactions among these elements:
1. Dihydroxyacetone phosphate + NADH => Glycerol 3-phosphate + NAD; catalyst: Glycerol-3-phosphate dehydrogenase [NAD(+)], cytoplasmic (GPD1)
2. Clupanodonoyl-CoA + Glycerol 3-phosphate => Coenzyme A + LysoPA(22:5(7Z,10Z,13Z,16Z,19Z)/0:0); catalyst: Glycerol-3-phosphate acyltransferase (GPAM)

References:
PMID 16678169, PMID 21173190, PMID 22409430, PMID 18238778, PMID 16460752, PMID 24549054, PMID 7772607, PMID 14702039, PMID 17974005